# Biosynthesis of amino acids - Thermocoleostomius sinensis
KEGG pathway tsin01230
Organism: Thermocoleostomius sinensis (Prokaryotes > Bacteria > Cyanobacteriota > Thermocoleostomius)
Projected from a reference pathway through KEGG orthologs, so not all of it need apply to this organism.
Class: Pathway map

This map presents a modular architecture of the biosynthesis pathways of twenty amino acids, which may be viewed as consisting of the core part and its extensions. The core part is the KEGG module for conversion of three-carbon compounds from glyceraldehyde-3P to pyruvate, together with the pathways around serine and glycine. This KEGG module is the most conserved one in the KEGG MODULE database and is found in almost all the completely sequenced genomes. The extensions are the pathways containing the reaction modules RM001, RM033, RM032, and RM002 for biosynthesis of branched-chain amino acids (left) and basic amino acids (bottom), and the pathways for biosynthesis of histidine and aromatic amino acids (top right). It is interesting to note that the so-called essential amino acids that cannot be synthesized in human and other organisms generally appear in these extensions. Furthermore, the bottom extension of basic amino acids appears to be most divergent containing multiple pathways for lysine biosynthesis and multiple gene sets for arginine biosynthesis.

Valine/isoleucine biosynthesis, pyruvate => valine / 2-oxobutanoate => isoleucine (module M00019, complete in this genome):
(1) Pyruvate => (S)-2-Acetolactate. (S)-2-Acetolactate + CO2 <=> 2 Pyruvate (R00226, EC 2.2.1.6). Catalysed by acetolactate synthase I/II/III large subunit: ilvB (OXH18_15790), OXH18_21950; acetolactate synthase I/III small subunit: ilvN (OXH18_05210).
(2) (S)-2-Acetolactate <=> 3-Hydroxy-3-methyl-2-oxobutanoic acid (R05071, EC 1.1.1.86). Catalysed by ketol-acid reductoisomerase: ilvC (OXH18_07910).
(3) 3-Hydroxy-3-methyl-2-oxobutanoic acid => (R)-2,3-Dihydroxy-3-methylbutanoate. (R)-2,3-Dihydroxy-3-methylbutanoate + NADP+ <=> 3-Hydroxy-3-methyl-2-oxobutanoic acid + NADPH + H+ (R04440, EC 1.1.1.86). Catalysed by ketol-acid reductoisomerase: ilvC.
  Alternative to steps 2-3: (S)-2-Acetolactate => (R)-2,3-Dihydroxy-3-methylbutanoate. (R)-2,3-Dihydroxy-3-methylbutanoate + NADP+ <=> (S)-2-Acetolactate + NADPH + H+ (R04439, EC 1.1.1.86). Catalysed by ketol-acid reductoisomerase: ilvC.
(4) (R)-2,3-Dihydroxy-3-methylbutanoate => 3-Methyl-2-oxobutanoic acid. (R)-2,3-Dihydroxy-3-methylbutanoate <=> 3-Methyl-2-oxobutanoic acid + H2O (R04441, EC 4.2.1.9). Catalysed by dihydroxy-acid dehydratase: ilvD (OXH18_02440), ilvD (OXH18_09400).
(5) 3-Methyl-2-oxobutanoic acid <=> L-Valine. L-Valine + 2-Oxoglutarate <=> 3-Methyl-2-oxobutanoic acid + L-Glutamate (R01214, EC 2.6.1.42). Catalysed by branched-chain amino acid aminotransferase: OXH18_19500.
(6) New starting compound: 2-Oxobutanoate => (S)-2-Aceto-2-hydroxybutanoate. Pyruvate + 2-Oxobutanoate <=> (S)-2-Aceto-2-hydroxybutanoate + CO2 (R08648, EC 2.2.1.6). Catalysed by acetolactate synthase I/II/III large subunit: ilvB, OXH18_21950; acetolactate synthase I/III small subunit: ilvN.
(7) (S)-2-Aceto-2-hydroxybutanoate <=> (R)-3-Hydroxy-3-methyl-2-oxopentanoate (R05069, EC 1.1.1.86). Catalysed by ketol-acid reductoisomerase: ilvC.
(8) (R)-3-Hydroxy-3-methyl-2-oxopentanoate => (R)-2,3-Dihydroxy-3-methylpentanoate. (R)-2,3-Dihydroxy-3-methylpentanoate + NADP+ <=> (R)-3-Hydroxy-3-methyl-2-oxopentanoate + NADPH + H+ (R05068, EC 1.1.1.86). Catalysed by ketol-acid reductoisomerase: ilvC.
(9) (R)-2,3-Dihydroxy-3-methylpentanoate => (S)-3-Methyl-2-oxopentanoic acid. (R)-2,3-Dihydroxy-3-methylpentanoate <=> (S)-3-Methyl-2-oxopentanoic acid + H2O (R05070, EC 4.2.1.9). Catalysed by dihydroxy-acid dehydratase: ilvD.
(10) (S)-3-Methyl-2-oxopentanoic acid <=> L-Isoleucine. L-Isoleucine + 2-Oxoglutarate <=> (S)-3-Methyl-2-oxopentanoic acid + L-Glutamate (R02199, EC 2.6.1.42). Catalysed by branched-chain amino acid aminotransferase: OXH18_19500.

Lysine biosynthesis, DAP aminotransferase pathway, aspartate => lysine (module M00527, complete in this genome):
(1) L-Aspartate => 4-Phospho-L-aspartate. ATP + L-Aspartate <=> ADP + 4-Phospho-L-aspartate (R00480, EC 2.7.2.4). Catalysed by aspartate kinase: OXH18_19105.
(2) 4-Phospho-L-aspartate => L-Aspartate 4-semialdehyde. L-Aspartate 4-semialdehyde + Orthophosphate + NADP+ <=> 4-Phospho-L-aspartate + NADPH + H+ (R02291, EC 1.2.1.11). Catalysed by aspartate-semialdehyde dehydrogenase: OXH18_19390.
(3) L-Aspartate 4-semialdehyde => (2S,4S)-4-Hydroxy-2,3,4,5-tetrahydrodipicolinate. L-Aspartate 4-semialdehyde + Pyruvate <=> (2S,4S)-4-Hydroxy-2,3,4,5-tetrahydrodipicolinate + H2O (R10147, EC 4.3.3.7). Catalysed by 4-hydroxy-tetrahydrodipicolinate synthase: dapA (OXH18_19385).
(4) (2S,4S)-4-Hydroxy-2,3,4,5-tetrahydrodipicolinate => 2,3,4,5-Tetrahydrodipicolinate. 2,3,4,5-Tetrahydrodipicolinate + NAD+ + H2O <=> (2S,4S)-4-Hydroxy-2,3,4,5-tetrahydrodipicolinate + NADH + H+ (R04198, EC 1.17.1.8). Catalysed by 4-hydroxy-tetrahydrodipicolinate reductase: dapB (OXH18_11855). Alternatively: 2,3,4,5-Tetrahydrodipicolinate + NADP+ + H2O <=> (2S,4S)-4-Hydroxy-2,3,4,5-tetrahydrodipicolinate + NADPH + H+ (R04199, EC 1.17.1.8). Catalysed by 4-hydroxy-tetrahydrodipicolinate reductase: dapB.
(5) 2,3,4,5-Tetrahydrodipicolinate => LL-2,6-Diaminoheptanedioate. LL-2,6-Diaminoheptanedioate + 2-Oxoglutarate <=> 2,3,4,5-Tetrahydrodipicolinate + L-Glutamate + H2O (R07613, EC 2.6.1.83). Catalysed by LL-diaminopimelate aminotransferase: OXH18_06645, OXH18_25105.
(6) LL-2,6-Diaminoheptanedioate <=> meso-2,6-Diaminoheptanedioate (R02735, EC 5.1.1.7). Catalysed by diaminopimelate epimerase: dapF (OXH18_07260).
(7) meso-2,6-Diaminoheptanedioate => L-Lysine. meso-2,6-Diaminoheptanedioate <=> L-Lysine + CO2 (R00451, EC 4.1.1.20). Catalysed by diaminopimelate decarboxylase: lysA (OXH18_01670).

Glycolysis, core module involving three-carbon compounds (module M00002, complete in this genome):
(1) Glycerone phosphate <=> D-Glyceraldehyde 3-phosphate. D-Glyceraldehyde 3-phosphate <=> Glycerone phosphate (R01015, EC 5.3.1.1). Catalysed by triosephosphate isomerase (TIM): tpiA (OXH18_06475).
(2) D-Glyceraldehyde 3-phosphate <=> 3-Phospho-D-glyceroyl phosphate. D-Glyceraldehyde 3-phosphate + Orthophosphate + NAD+ <=> 3-Phospho-D-glyceroyl phosphate + NADH + H+ (R01061, EC 1.2.1.12, 1.2.1.59). Catalysed by glyceraldehyde 3-phosphate dehydrogenase (phosphorylating): gap (OXH18_07265); glyceraldehyde-3-phosphate dehydrogenase (NAD(P)+) (phosphorylating): OXH18_20500. Alternatively: D-Glyceraldehyde 3-phosphate + Orthophosphate + NADP+ <=> 3-Phospho-D-glyceroyl phosphate + NADPH + H+ (R01063, EC 1.2.1.59). Catalysed by glyceraldehyde-3-phosphate dehydrogenase (NAD(P)+) (phosphorylating): OXH18_20500.
(3) 3-Phospho-D-glyceroyl phosphate <=> 3-Phospho-D-glycerate. ATP + 3-Phospho-D-glycerate <=> ADP + 3-Phospho-D-glyceroyl phosphate (R01512, EC 2.7.2.3). Catalysed by phosphoglycerate kinase: OXH18_18510.
(4) 3-Phospho-D-glycerate <=> 2-Phospho-D-glycerate. 2-Phospho-D-glycerate <=> 3-Phospho-D-glycerate (R01518, EC 5.4.2.11, 5.4.2.12). Catalysed by 2,3-bisphosphoglycerate-dependent phosphoglycerate mutase: OXH18_04660; 2,3-bisphosphoglycerate-independent phosphoglycerate mutase: gpmI (OXH18_17090).
(5) 2-Phospho-D-glycerate <=> Phosphoenolpyruvate. 2-Phospho-D-glycerate <=> Phosphoenolpyruvate + H2O (R00658, EC 4.2.1.11). Catalysed by enolase 1/2/3: eno (OXH18_04665), eno (OXH18_18005).
(6) Phosphoenolpyruvate => Pyruvate. ATP + Pyruvate <=> ADP + Phosphoenolpyruvate (R00200, EC 2.7.1.40). Catalysed by pyruvate kinase: pyk (OXH18_06205), pyk (OXH18_06695).

Tryptophan biosynthesis, chorismate => tryptophan (module M00023, complete in this genome):
(1) Chorismate => Anthranilate. Chorismate + Ammonia <=> Anthranilate + Pyruvate + H2O (R00985, EC 4.1.3.27). Catalysed by anthranilate synthase component I: trpE (OXH18_24175); anthranilate synthase component II: OXH18_03960. Alternatively: Chorismate + L-Glutamine <=> Anthranilate + Pyruvate + L-Glutamate (R00986, EC 4.1.3.27). Catalysed by anthranilate synthase component I: trpE; anthranilate synthase component II: OXH18_03960.
(2) Anthranilate => N-(5-Phospho-D-ribosyl)anthranilate. N-(5-Phospho-D-ribosyl)anthranilate + Diphosphate <=> Anthranilate + 5-Phospho-alpha-D-ribose 1-diphosphate (R01073, EC 2.4.2.18). Catalysed by anthranilate phosphoribosyltransferase: trpD (OXH18_00700).
(3) N-(5-Phospho-D-ribosyl)anthranilate <=> 1-(2-Carboxyphenylamino)-1-deoxy-D-ribulose 5-phosphate (R03509, EC 5.3.1.24). Catalysed by phosphoribosylanthranilate isomerase: OXH18_00170.
(4) 1-(2-Carboxyphenylamino)-1-deoxy-D-ribulose 5-phosphate => Indoleglycerol phosphate. 1-(2-Carboxyphenylamino)-1-deoxy-D-ribulose 5-phosphate <=> Indoleglycerol phosphate + CO2 + H2O (R03508, EC 4.1.1.48). Catalysed by indole-3-glycerol phosphate synthase: trpC (OXH18_02770).
(5) Indoleglycerol phosphate => L-Tryptophan. L-Serine + Indoleglycerol phosphate <=> L-Tryptophan + D-Glyceraldehyde 3-phosphate + H2O (R02722, EC 4.2.1.20). Catalysed by tryptophan synthase alpha chain: trpA (OXH18_19435); tryptophan synthase beta chain: trpB (OXH18_10325).

Threonine biosynthesis, aspartate => homoserine => threonine (module M00018, complete in this genome):
(1) L-Aspartate => 4-Phospho-L-aspartate. Reaction R00480 (OXH18_19105), as in step 1 of module M00527.
(2) 4-Phospho-L-aspartate => L-Aspartate 4-semialdehyde. Reaction R02291 (OXH18_19390), as in step 2 of module M00527.
(3) L-Aspartate 4-semialdehyde => L-Homoserine. L-Homoserine + NAD+ <=> L-Aspartate 4-semialdehyde + NADH + H+ (R01773, EC 1.1.1.3). Catalysed by homoserine dehydrogenase: OXH18_07920. Alternatively: L-Homoserine + NADP+ <=> L-Aspartate 4-semialdehyde + NADPH + H+ (R01775, EC 1.1.1.3). Catalysed by homoserine dehydrogenase: OXH18_07920.
(4) L-Homoserine => O-Phospho-L-homoserine. ATP + L-Homoserine <=> ADP + O-Phospho-L-homoserine (R01771, EC 2.7.1.39). Catalysed by homoserine kinase: thrB (OXH18_01010).
(5) O-Phospho-L-homoserine => L-Threonine. O-Phospho-L-homoserine + H2O <=> L-Threonine + Orthophosphate (R01466, EC 4.2.3.1). Catalysed by threonine synthase: thrC (OXH18_10500), thrC (OXH18_16860).

Ornithine biosynthesis, glutamate => ornithine (module M00028, complete in this genome):
(1) L-Glutamate => N-Acetyl-L-glutamate. Acetyl-CoA + L-Glutamate <=> CoA + N-Acetyl-L-glutamate (R00259, EC 2.3.1.1). Catalysed by glutamate N-acetyltransferase / amino-acid N-acetyltransferase: argJ (OXH18_02890).
(2) N-Acetyl-L-glutamate => N-Acetyl-L-glutamate 5-phosphate. ATP + N-Acetyl-L-glutamate <=> ADP + N-Acetyl-L-glutamate 5-phosphate (R02649, EC 2.7.2.8). Catalysed by acetylglutamate kinase: argB (OXH18_04875).
(3) N-Acetyl-L-glutamate 5-phosphate => N-Acetyl-L-glutamate 5-semialdehyde. N-Acetyl-L-glutamate 5-semialdehyde + Orthophosphate + NADP+ <=> N-Acetyl-L-glutamate 5-phosphate + NADPH + H+ (R03443, EC 1.2.1.38). Catalysed by N-acetyl-gamma-glutamyl-phosphate reductase: argC (OXH18_10965).
(4) N-Acetyl-L-glutamate 5-semialdehyde => N-Acetylornithine. N-Acetylornithine + 2-Oxoglutarate <=> N-Acetyl-L-glutamate 5-semialdehyde + L-Glutamate (R02283, EC 2.6.1.11). Catalysed by acetylornithine/N-succinyldiaminopimelate aminotransferase: OXH18_04800.
(5) N-Acetylornithine => L-Ornithine. N-Acetylornithine + L-Glutamate <=> L-Ornithine + N-Acetyl-L-glutamate (R02282, EC 2.3.1.35). Catalysed by glutamate N-acetyltransferase / amino-acid N-acetyltransferase: argJ.

Pentose phosphate pathway, non-oxidative phase, fructose-6P => ribose-5P (module M00007, complete in this genome):
(1) D-Fructose 6-phosphate + D-Glyceraldehyde 3-phosphate <=> D-Erythrose 4-phosphate + D-Xylulose 5-phosphate (R01067, EC 2.2.1.1). Catalysed by transketolase: tkt (OXH18_23805).
(2) D-Erythrose 4-phosphate + D-Fructose 6-phosphate <=> Sedoheptulose 7-phosphate + D-Glyceraldehyde 3-phosphate. Sedoheptulose 7-phosphate + D-Glyceraldehyde 3-phosphate <=> D-Erythrose 4-phosphate + D-Fructose 6-phosphate (R08575, EC 2.2.1.2). Catalysed by transaldolase: OXH18_07485, tal (OXH18_12555).
(3) Sedoheptulose 7-phosphate + D-Glyceraldehyde 3-phosphate <=> D-Ribose 5-phosphate + D-Xylulose 5-phosphate (R01641, EC 2.2.1.1). Catalysed by transketolase: tkt.
(4) D-Xylulose 5-phosphate <=> D-Ribulose 5-phosphate. D-Ribulose 5-phosphate <=> D-Xylulose 5-phosphate (R01529, EC 5.1.3.1). Catalysed by ribulose-phosphate 3-epimerase: rpe (OXH18_09300).
(5) D-Ribulose 5-phosphate <=> D-Ribose 5-phosphate. D-Ribose 5-phosphate <=> D-Ribulose 5-phosphate (R01056, EC 5.3.1.6). Catalysed by ribose 5-phosphate isomerase A: rpiA (OXH18_21590).

Citrate cycle, first carbon oxidation, oxaloacetate => 2-oxoglutarate (module M00010, complete in this genome):
(1) Oxaloacetate + Acetyl-CoA => Citrate. Citrate + CoA <=> Acetyl-CoA + H2O + Oxaloacetate (R00351, EC 2.3.3.1). Catalysed by citrate synthase: OXH18_02390.
(2) Citrate => Isocitrate. Citrate <=> cis-Aconitate + H2O (R01325, EC 4.2.1.3). Catalysed by aconitate hydratase: OXH18_17120; aconitate hydratase 2 / 2-methylisocitrate dehydratase: acnB (OXH18_12125). Then: Isocitrate <=> cis-Aconitate + H2O (R01900, EC 4.2.1.3). Catalysed by aconitate hydratase: OXH18_17120; aconitate hydratase 2 / 2-methylisocitrate dehydratase: acnB. Alternatively: Citrate <=> Isocitrate (R01324, EC 4.2.1.3). Catalysed by aconitate hydratase: OXH18_17120; aconitate hydratase 2 / 2-methylisocitrate dehydratase: acnB.
(3) Isocitrate => 2-Oxoglutarate. Isocitrate + NADP+ <=> Oxalosuccinate + NADPH + H+ (R01899, EC 1.1.1.42). Catalysed by isocitrate dehydrogenase: OXH18_00650, OXH18_00655. Then: Oxalosuccinate <=> 2-Oxoglutarate + CO2 (R00268, EC 1.1.1.42). Catalysed by isocitrate dehydrogenase: OXH18_00650, OXH18_00655. Alternatively: Isocitrate + NADP+ <=> 2-Oxoglutarate + CO2 + NADPH + H+ (R00267, EC 1.1.1.42). Catalysed by isocitrate dehydrogenase: OXH18_00650, OXH18_00655.

Proline biosynthesis, glutamate => proline (module M00015, complete in this genome):
(1) L-Glutamate => L-Glutamyl 5-phosphate. ATP + L-Glutamate <=> ADP + L-Glutamyl 5-phosphate (R00239, EC 2.7.2.11). Catalysed by glutamate 5-kinase: proB (OXH18_08870).
(2) L-Glutamyl 5-phosphate => L-Glutamate 5-semialdehyde. L-Glutamate 5-semialdehyde + Orthophosphate + NADP+ <=> L-Glutamyl 5-phosphate + NADPH + H+ (R03313, EC 1.2.1.41). Catalysed by glutamate-5-semialdehyde dehydrogenase: OXH18_06360, OXH18_19065.
(3) L-Glutamate 5-semialdehyde => (S)-1-Pyrroline-5-carboxylate. L-Glutamate 5-semialdehyde <=> (S)-1-Pyrroline-5-carboxylate + H2O (R03314). Non-enzymatic.
(4) (S)-1-Pyrroline-5-carboxylate => L-Proline. L-Proline + NADP+ <=> (S)-1-Pyrroline-5-carboxylate + NADPH + H+ (R01251, EC 1.5.1.2). Catalysed by pyrroline-5-carboxylate reductase: proC (OXH18_13150).

Arginine biosynthesis, ornithine => arginine (module M00844, complete in this genome):
(1) Carbamoyl phosphate + L-Ornithine => L-Citrulline. Carbamoyl phosphate + L-Ornithine <=> Orthophosphate + L-Citrulline (R01398, EC 2.1.3.3). Catalysed by ornithine carbamoyltransferase: argF (OXH18_07500).
(2) L-Citrulline + L-Aspartate => N-(L-Arginino)succinate. ATP + L-Citrulline + L-Aspartate <=> AMP + Diphosphate + N-(L-Arginino)succinate (R01954, EC 6.3.4.5). Catalysed by argininosuccinate synthase: argG (OXH18_02715).
(3) N-(L-Arginino)succinate => L-Arginine + Fumarate. N-(L-Arginino)succinate <=> Fumarate + L-Arginine (R01086, EC 4.3.2.1). Catalysed by argininosuccinate lyase: argH (OXH18_24105).

Cysteine biosynthesis, serine => cysteine (module M00021, complete in this genome):
(1) L-Serine => O-Acetyl-L-serine. L-Serine + Acetyl-CoA <=> O-Acetyl-L-serine + CoA (R00586, EC 2.3.1.30). Catalysed by serine O-acetyltransferase: OXH18_11605, cysE (OXH18_14615), OXH18_15345, cysE (OXH18_24700).
(2) O-Acetyl-L-serine + Hydrogen sulfide => L-Cysteine. O-Acetyl-L-serine + Hydrogen sulfide <=> L-Cysteine + Acetate (R00897, EC 2.5.1.47). Catalysed by cysteine synthase: cysK (OXH18_13115), cysK (OXH18_16700), OXH18_16750.

Histidine biosynthesis, PRPP => histidine (module M00026, partly present):
(1) 5-Phospho-alpha-D-ribose 1-diphosphate => 1-(5-Phospho-D-ribosyl)-ATP. 1-(5-Phospho-D-ribosyl)-ATP + Diphosphate <=> ATP + 5-Phospho-alpha-D-ribose 1-diphosphate (R01071, EC 2.4.2.17). Catalysed by ATP phosphoribosyltransferase: hisG (OXH18_01625); ATP phosphoribosyltransferase regulatory subunit: OXH18_17720.
(2) 1-(5-Phospho-D-ribosyl)-ATP => Phosphoribosyl-AMP. 1-(5-Phospho-D-ribosyl)-ATP + H2O <=> Phosphoribosyl-AMP + Diphosphate (R04035, EC 3.6.1.31). Catalysed by phosphoribosyl-AMP cyclohydrolase / phosphoribosyl-ATP pyrophosphohydrolase: hisIE (OXH18_06640).
(3) Phosphoribosyl-AMP => 5-(5-Phospho-D-ribosylaminoformimino)-1-(5-phosphoribosyl)-imidazole-4-carboxamide. Phosphoribosyl-AMP + H2O <=> 5-(5-Phospho-D-ribosylaminoformimino)-1-(5-phosphoribosyl)-imidazole-4-carboxamide (R04037, EC 3.5.4.19). Catalysed by phosphoribosyl-AMP cyclohydrolase / phosphoribosyl-ATP pyrophosphohydrolase: hisIE.
(4) 5-(5-Phospho-D-ribosylaminoformimino)-1-(5-phosphoribosyl)-imidazole-4-carboxamide <=> N-(5'-Phospho-D-1'-ribulosylformimino)-5-amino-1-(5''-phospho-D-ribosyl)-4-imidazolecarboxamide (R04640, EC 5.3.1.16). Catalysed by phosphoribosylformimino-5-aminoimidazole carboxamide ribotide isomerase: hisA (OXH18_10235).
(5) N-(5'-Phospho-D-1'-ribulosylformimino)-5-amino-1-(5''-phospho-D-ribosyl)-4-imidazolecarboxamide => D-erythro-1-(Imidazol-4-yl)glycerol 3-phosphate. N-(5'-Phospho-D-1'-ribulosylformimino)-5-amino-1-(5''-phospho-D-ribosyl)-4-imidazolecarboxamide + L-Glutamine <=> D-erythro-1-(Imidazol-4-yl)glycerol 3-phosphate + 1-(5'-Phosphoribosyl)-5-amino-4-imidazolecarboxamide + L-Glutamate (R04558, EC 4.3.2.10). Catalysed by imidazole glycerol-phosphate synthase subunit HisF: hisF (OXH18_02045); imidazole glycerol-phosphate synthase subunit HisH: hisH (OXH18_13020).
(6) D-erythro-1-(Imidazol-4-yl)glycerol 3-phosphate => 3-(Imidazol-4-yl)-2-oxopropyl phosphate. D-erythro-1-(Imidazol-4-yl)glycerol 3-phosphate <=> 3-(Imidazol-4-yl)-2-oxopropyl phosphate + H2O (R03457, EC 4.2.1.19). Catalysed by imidazoleglycerol-phosphate dehydratase: hisB (OXH18_20155).
(7) 3-(Imidazol-4-yl)-2-oxopropyl phosphate => L-Histidinol phosphate. L-Histidinol phosphate + 2-Oxoglutarate <=> 3-(Imidazol-4-yl)-2-oxopropyl phosphate + L-Glutamate (R03243, EC 2.6.1.9). Catalysed by histidinol-phosphate aminotransferase: hisC (OXH18_12370), OXH18_16295.
(8) L-Histidinol phosphate => L-Histidinol. Reaction R03013. No gene is listed for this step.
(9) L-Histidinol => L-Histidinal. L-Histidinol + NAD+ <=> L-Histidinal + NADH + H+ (R03012, EC 1.1.1.23). Catalysed by histidinol dehydrogenase: hisD (OXH18_24795).
(10) L-Histidinal => L-Histidine. L-Histidinal + H2O + NAD+ <=> L-Histidine + NADH + H+ (R01163, EC 1.1.1.23). Catalysed by histidinol dehydrogenase: hisD.

Shikimate pathway, phosphoenolpyruvate + erythrose-4P => chorismate (module M00022, partly present):
(1) Phosphoenolpyruvate + D-Erythrose 4-phosphate => 2-Dehydro-3-deoxy-D-arabino-heptonate 7-phosphate. Phosphoenolpyruvate + D-Erythrose 4-phosphate + H2O <=> 2-Dehydro-3-deoxy-D-arabino-heptonate 7-phosphate + Orthophosphate (R01826, EC 2.5.1.54). Catalysed by 3-deoxy-7-phosphoheptulonate synthase: OXH18_00445; 3-deoxy-7-phosphoheptulonate synthase: aroF (OXH18_02990), aroF (OXH18_24110).
(2) 2-Dehydro-3-deoxy-D-arabino-heptonate 7-phosphate => 3-Dehydroquinate. 2-Dehydro-3-deoxy-D-arabino-heptonate 7-phosphate <=> 3-Dehydroquinate + Orthophosphate (R03083, EC 4.2.3.4). Catalysed by 3-dehydroquinate synthase: aroB (OXH18_20530).
(3) 3-Dehydroquinate => 3-Dehydroshikimate. 3-Dehydroquinate <=> 3-Dehydroshikimate + H2O (R03084, EC 4.2.1.10). Catalysed by 3-dehydroquinate dehydratase II: aroQ (OXH18_19790).
(4) 3-Dehydroshikimate => Shikimate. Reaction R02413. No gene is listed for this step.
(5) Shikimate => Shikimate 3-phosphate. ATP + Shikimate <=> ADP + Shikimate 3-phosphate (R02412, EC 2.7.1.71). Catalysed by shikimate kinase: OXH18_16600.
(6) Shikimate 3-phosphate => 5-O-(1-Carboxyvinyl)-3-phosphoshikimate. Phosphoenolpyruvate + Shikimate 3-phosphate <=> Orthophosphate + 5-O-(1-Carboxyvinyl)-3-phosphoshikimate (R03460, EC 2.5.1.19). Catalysed by 3-phosphoshikimate 1-carboxyvinyltransferase: aroA (OXH18_06725).
(7) 5-O-(1-Carboxyvinyl)-3-phosphoshikimate => Chorismate. 5-O-(1-Carboxyvinyl)-3-phosphoshikimate <=> Chorismate + Orthophosphate (R01714, EC 4.2.3.5). Catalysed by chorismate synthase: aroC (OXH18_12320).

Phenylalanine biosynthesis, chorismate => phenylpyruvate => phenylalanine (module M00024, partly present):
(1) Chorismate <=> Prephenate (R01715, EC 5.4.99.5). Catalysed by chorismate mutase: aroH (OXH18_13740).
(2) Prephenate => Phenylpyruvate. Prephenate <=> Phenylpyruvate + H2O + CO2 (R01373, EC 4.2.1.51). Catalysed by prephenate dehydratase: pheA (OXH18_06090).
(3) Phenylpyruvate => L-Phenylalanine. L-Phenylalanine + 2-Oxoglutarate <=> Phenylpyruvate + L-Glutamate (R00694, EC 2.6.1.1, 2.6.1.9). Catalysed by aspartate aminotransferase: OXH18_23850; histidinol-phosphate aminotransferase: hisC, OXH18_16295.

Isoleucine biosynthesis, pyruvate => 2-oxobutanoate (module M00535, partly present):
(1) Pyruvate => (R)-2-Methylmalate. Reaction R07399. No gene is listed for this step.
(2) (R)-2-Methylmalate => 2-Methylmaleate. (R)-2-Methylmalate <=> 2-Methylmaleate + H2O (R03896, EC 4.2.1.35). Catalysed by 3-isopropylmalate/(R)-2-methylmalate dehydratase large subunit: leuC (OXH18_05955); 3-isopropylmalate/(R)-2-methylmalate dehydratase small subunit: leuD (OXH18_05960).
(3) 2-Methylmaleate => D-erythro-3-Methylmalate. 2-Methylmaleate + H2O <=> D-erythro-3-Methylmalate (R03898, EC 4.2.1.35). Catalysed by 3-isopropylmalate/(R)-2-methylmalate dehydratase large subunit: leuC; 3-isopropylmalate/(R)-2-methylmalate dehydratase small subunit: leuD.
(4) D-erythro-3-Methylmalate => 2-Oxobutanoate. 2-Oxobutanoate + CO2 + NADH + H+ <=> D-erythro-3-Methylmalate + NAD+ (R00994, EC 1.1.1.85). Catalysed by 3-isopropylmalate dehydrogenase: leuB (OXH18_18515).

Serine biosynthesis, glycerate-3P => serine (module M00020, partly present):
(1) 3-Phospho-D-glycerate <=> 3-Phosphonooxypyruvate. 3-Phospho-D-glycerate + NAD+ <=> 3-Phosphonooxypyruvate + NADH + H+ (R01513, EC 1.1.1.95). Catalysed by D-3-phosphoglycerate dehydrogenase / 2-oxoglutarate reductase: serA (OXH18_01415).
(2) 3-Phosphonooxypyruvate <=> O-Phospho-L-serine. O-Phospho-L-serine + 2-Oxoglutarate <=> 3-Phosphonooxypyruvate + L-Glutamate (R04173, EC 2.6.1.52). Catalysed by phosphoserine aminotransferase: OXH18_06910.
(3) O-Phospho-L-serine => L-Serine. Reaction R00582. No gene is listed for this step.

Formaldehyde assimilation, ribulose monophosphate pathway (module M00345, partly present):
(1) D-Ribulose 5-phosphate + Formaldehyde <=> D-arabino-Hex-3-ulose 6-phosphate. Reaction R05338. No gene is listed for this step.
(2) D-arabino-Hex-3-ulose 6-phosphate <=> D-Fructose 6-phosphate. Reaction R05339. No gene is listed for this step.
(3) D-Fructose 6-phosphate <=> D-Fructose 1,6-bisphosphate. ATP + D-Fructose 6-phosphate <=> ADP + D-Fructose 1,6-bisphosphate (R00756, EC 2.7.1.11). Catalysed by ATP-dependent phosphofructokinase / diphosphate-dependent phosphofructokinase: OXH18_01535.
(4) D-Fructose 1,6-bisphosphate <=> D-Glyceraldehyde 3-phosphate. D-Fructose 1,6-bisphosphate <=> Glycerone phosphate + D-Glyceraldehyde 3-phosphate (R01068, EC 4.1.2.13). Catalysed by fructose-bisphosphate aldolase, class II: fba (OXH18_09005); fructose-bisphosphate aldolase, class I: OXH18_17425.

Further reactions:
  N-Succinyl-2-L-amino-6-oxoheptanedioate => N-Succinyl-LL-2,6-diaminoheptanedioate. N-Succinyl-LL-2,6-diaminoheptanedioate + 2-Oxoglutarate <=> N-Succinyl-2-L-amino-6-oxoheptanedioate + L-Glutamate (R04475, EC 2.6.1.17). Catalysed by acetylornithine/N-succinyldiaminopimelate aminotransferase: OXH18_04800.
  L-Homocysteine => L-Methionine. 5-Methyltetrahydrofolate + L-Homocysteine <=> Tetrahydrofolate + L-Methionine (R00946, EC 2.1.1.13). Catalysed by 5-methyltetrahydrofolate--homocysteine methyltransferase: metH (OXH18_00585).
  L-Threonine => 2-Oxobutanoate. L-Threonine <=> 2-Oxobutanoate + Ammonia (R00996, EC 4.3.1.19). Catalysed by threonine dehydratase: ilvA (OXH18_09310).
  L-Methionine => S-Adenosyl-L-methionine. Orthophosphate + Diphosphate + S-Adenosyl-L-methionine <=> ATP + L-Methionine + H2O (R00177, EC 2.5.1.6). Catalysed by S-adenosylmethionine synthetase: metK (OXH18_17270).
  3-(4-Hydroxyphenyl)pyruvate => L-Tyrosine. L-Tyrosine + 2-Oxoglutarate <=> 3-(4-Hydroxyphenyl)pyruvate + L-Glutamate (R00734, EC 2.6.1.1, 2.6.1.9). Catalysed by aspartate aminotransferase: OXH18_23850; histidinol-phosphate aminotransferase: hisC, OXH18_16295.
  L-Arogenate => L-Phenylalanine. L-Arogenate <=> L-Phenylalanine + H2O + CO2 (R00691, EC 4.2.1.51). Catalysed by prephenate dehydratase: pheA.
  D-Ribose 5-phosphate => 5-Phospho-alpha-D-ribose 1-diphosphate. ATP + D-Ribose 5-phosphate <=> AMP + 5-Phospho-alpha-D-ribose 1-diphosphate (R01049, EC 2.7.6.1). Catalysed by ribose-phosphate pyrophosphokinase: OXH18_23275.
  3-Methyl-2-oxobutanoic acid => alpha-Isopropylmalate. alpha-Isopropylmalate + CoA <=> Acetyl-CoA + 3-Methyl-2-oxobutanoic acid + H2O (R01213, EC 2.3.3.13). Catalysed by 2-isopropylmalate synthase: OXH18_12070, cimA (OXH18_15620), leuA (OXH18_21325).
  alpha-Isopropylmalate => (2R,3S)-3-Isopropylmalate. (2R,3S)-3-Isopropylmalate <=> alpha-Isopropylmalate (R10170, EC 4.2.1.33). Catalysed by 3-isopropylmalate/(R)-2-methylmalate dehydratase large subunit: leuC; 3-isopropylmalate/(R)-2-methylmalate dehydratase small subunit: leuD.
  (2R,3S)-3-Isopropylmalate => 4-Methyl-2-oxopentanoate. (2R,3S)-3-Isopropylmalate + NAD+ <=> 4-Methyl-2-oxopentanoate + CO2 + NADH + H+ (R10052, EC 1.1.1.85). Catalysed by 3-isopropylmalate dehydrogenase: leuB.
  L-Aspartate <=> Oxaloacetate. L-Aspartate + 2-Oxoglutarate <=> Oxaloacetate + L-Glutamate (R00355, EC 2.6.1.1). Catalysed by aspartate aminotransferase: OXH18_23850.
  L-Glutamate => L-Glutamine. ATP + L-Glutamate + Ammonia <=> ADP + Orthophosphate + L-Glutamine (R00253, EC 6.3.1.2). Catalysed by glutamine synthetase: OXH18_05415, OXH18_17705, glnT (OXH18_21705), glnA (OXH18_24595).
  L-Glutamine => L-Glutamate. 2 L-Glutamate + NADP+ <=> L-Glutamine + 2-Oxoglutarate + NADPH + H+ (R00114, EC 1.4.1.13). Catalysed by glutamate synthase (NADPH) small chain: gltD (OXH18_09345).
  L-Threonine <=> Glycine. L-Threonine <=> Glycine + Acetaldehyde (R00751, EC 4.1.2.48). Catalysed by threonine aldolase: OXH18_19950.
  Glycine <=> L-Serine. 5,10-Methylenetetrahydrofolate + Glycine + H2O <=> Tetrahydrofolate + L-Serine (R00945, EC 2.1.2.1). Catalysed by glycine hydroxymethyltransferase: OXH18_24185.
  L-Serine => Pyruvate. L-Serine <=> Pyruvate + Ammonia (R00220, EC 4.3.1.19). Catalysed by threonine dehydratase: ilvA.
  (S)-1-Pyrroline-5-carboxylate => L-Proline. L-Proline + NAD+ <=> (S)-1-Pyrroline-5-carboxylate + NADH + H+ (R01248, EC 1.5.1.2). Catalysed by pyrroline-5-carboxylate reductase: proC.
  O-Phospho-L-serine => L-Cysteine. O-Phospho-L-serine + Hydrogen sulfide <=> L-Cysteine + Orthophosphate (R07274, EC 2.5.1.47). Catalysed by cysteine synthase: cysK, OXH18_16750.
  L-Histidinol => L-Histidine. L-Histidinol + 2 NAD+ + H2O <=> L-Histidine + 2 NADH + 2 H+ (R01158, EC 1.1.1.23). Catalysed by histidinol dehydrogenase: hisD.
  L-Leucine <=> 4-Methyl-2-oxopentanoate. L-Leucine + 2-Oxoglutarate <=> 4-Methyl-2-oxopentanoate + L-Glutamate (R01090, EC 2.6.1.42). Catalysed by branched-chain amino acid aminotransferase: OXH18_19500.

Modules complete in this genome:
  Lysine biosynthesis, DAP aminotransferase pathway, aspartate => lysine (M00527)
  Valine/isoleucine biosynthesis, pyruvate => valine / 2-oxobutanoate => isoleucine (M00019)
  Cysteine biosynthesis, serine => cysteine (M00021)
  Tryptophan biosynthesis, chorismate => tryptophan (M00023)
  Ornithine biosynthesis, glutamate => ornithine (M00028)
  Citrate cycle, first carbon oxidation, oxaloacetate => 2-oxoglutarate (M00010)
  Glycolysis, core module involving three-carbon compounds (M00002)
  PRPP biosynthesis, ribose-5P => PRPP (M00005)
  Pentose phosphate pathway, non-oxidative phase, fructose-6P => ribose-5P (M00007)
  Proline biosynthesis, glutamate => proline (M00015)
  Threonine biosynthesis, aspartate => homoserine => threonine (M00018)
  Isoleucine biosynthesis, threonine => 2-oxobutanoate => isoleucine (M00570)
  Leucine biosynthesis, 2-oxoisovalerate => 2-oxoisocaproate (M00432)
  Arginine biosynthesis, ornithine => arginine (M00844)
